One subsystem of Lactobacillus crispatus strain VMC2 (Tjmoutinho/Lactobacillus), a genome-scale metabolic model of Lactobacillus crispatus: 3 reactions and 4 genes.
The model file names no subsystems; reactions are grouped by the subsystem or pathway that their identifiers have in BiGG, VMH, KEGG or MetaCyc, so a group may be only a fragment of its pathway.

1. trans-3-Chloro-2-propene-1-ol:NAD+ oxidoreductase, EC 1.1.1.1
   NAD + trans-3-Chloro-2-propene-1-ol <-> NADH + H+ + 3-Chloroallyl aldehyde  (cytosol)
   Genes: 47770__SBML_DOT#SBML_DOT__peg_._2009 or 47770__SBML_DOT#SBML_DOT__peg_._988 or 47770__SBML_DOT#SBML_DOT__peg_._989

2. cis-3-Chloro-2-propene-1-ol:NAD+ oxidoreductase, EC 1.1.1.1
   NAD + cis-3-Chloro-2-propene-1-ol <-> NADH + H+ + cis-3-Chloroallyl aldehyde  (cytosol)
   Genes: 47770__SBML_DOT#SBML_DOT__peg_._2009 or 47770__SBML_DOT#SBML_DOT__peg_._988 or 47770__SBML_DOT#SBML_DOT__peg_._989

3. dichloromethane chloride-lyase (adding H2O; chloride-hydrolysing; formaldehyde-forming), EC 4.5.1.3
   H2O + Dichloromethane <-> Formaldehyde + 2 H+ + 2 Cl-  (cytosol)
   Genes: 47770__SBML_DOT#SBML_DOT__peg_._2209

Genes: 47770__SBML_DOT#SBML_DOT__peg_._2009, 47770__SBML_DOT#SBML_DOT__peg_._988, 47770__SBML_DOT#SBML_DOT__peg_._989, 47770__SBML_DOT#SBML_DOT__peg_._2209

Subsystem: Chloroalkane and chloroalkene degradation